One subsystem of S93_minglc_871_04-11-2021 (andreas-wagner-uzh/community-assembly-2022), a genome-scale metabolic model of an organism or community that the file does not name: 5 reactions.
The model file names no subsystems; reactions are grouped by the subsystem or pathway that their identifiers have in BiGG, VMH, KEGG or MetaCyc, so a group may be only a fragment of its pathway.

1. UDP-N-acetylmuramate:NADP+ oxidoreductase
   NADH + H+ + uaccg -> NAD + uamr  (cytosol)

2. N-Acetylneuraminate 9-phosphate phosphohydrolase
   H2O + N-Acetylneuraminate 9-phosphate -> Phosphate + acnam  (cytosol)

3. UDP-L-rhamnose:NADP+ 4-oxidoreductase
   NADPH + H+ + UDP-4-keto-rhamnose -> NADP + UDP-L-rhamnose  (cytosol)

4. Acetyl-CoA:D-glucosamine N-acetyltransferase
   Acetyl-CoA + gam -> CoA + N-Acetyl-D-glucosamine  (cytosol)

5. N-Acetyl-D-glucosamine amidohydrolase
   H2O + N-Acetyl-D-glucosamine <-> Acetate + gam  (cytosol)

Subsystem: Amino sugar and nucleotide sugar metabolism